One subsystem of Path2Models BMID000000142023, a genome-scale metabolic model of Lactobacillus rhamnosus (strain ATCC 53103 / GG): 1 reaction and 4 genes.
The model assigns no subsystems; reactions are grouped by the KEGG pathway of their KEGG reaction, so a group may be only a fragment of its pathway. Arrows are two-way because the pipeline did not curate directions.

- H(+) + malonyl-CoA(5-) + ADP + phosphate <-> acetyl-CoA(4-) + ATP + bicarbonate in the intracellular. Acetyl-CoA:carbon-dioxide ligase (ADP-forming) (EC 6.4.1.2), encoded by LGG_02110 or LGG_02111 or LGG_02112 or LGG_02114.

Subsystem: Aflatoxin biosynthesis